Cardiolipin Biosynthesis CL(10:0/14:0/14:0/24:0) (PW004019)

Organism: Saccharomyces cerevisiae S288C
Source: YMDB

Proteins
Probable 1-acyl-sn-glycerol-3-phosphate acyltransferase (SLC1, YDL052C, P33333); Glycerol-3-phosphate O-acyltransferase 1 (GPT1, YBL011W, P32784); Glycerol-3-phosphate O-acyltransferase 2 (GPT2, YKR067W, P36148); Lysophospholipid acyltransferase (ALE1, YOR175C, Q08548); CDP-diacylglycerol--glycerol-3-phosphate 3-phosphatidyltransferase (PGS1, YCL004W, P25578); Phosphatidate cytidylyltransferase (CDS1, YBR029C, P38221); Cardiolipin synthase (CRD1, YDL142C, Q07560); Lipase 5 (TGL5, YOR081C, Q12043); Lipase 4 (TGL4, YKR089C, P36165); Phosphatidylglycerophosphatase GEP4, mitochondrial (GEP4, YHR100C, P38812); Taz1p (N1NWI7); Cld1p (N1P9W4); Mitochondrial distribution and morphology protein 35 (MDM35, YKL053C-A, O60200); Mitochondrial distribution and morphology protein 10 (MDM10, YAL010C, P18409); Maintenance of mitochondrial morphology protein 1 (MMM1, YLL006W, P41800); Mitochondrial distribution and morphology protein 34 (MDM34, YGL219C, P53083); Phosphatidate cytidylyltransferase, mitochondrial (TAM41, YGR046W, P53230); Protein UPS1, mitochondrial (UPS1, YLR193C, Q05776); Lysophosphatidic acid:oleoyl-CoA acyltransferase 1 (LOA1, YPR139C, Q06508); Mitochondrial distribution and morphology protein 12 (MDM12, YOL009C, Q92328)

Metabolites
Coenzyme A; Glycerol 3-phosphate; Pyrophosphate; LPA(16:0/0:0); Cytidine triphosphate; Palmityl-CoA; Dihydroxyacetone phosphate; Cytidine monophosphate; NADPH; NADP; hexadec-2-enoyl-CoA; palmitoyl-CoA; hydron; water; phosphate; PA(16:0/16:1(9Z)); CL(10:0/14:0/14:0/24:0); 1-MLCL(0:0/14:0/14:0/24:0); 2-MLCL(14:0/14:0/24:0/0:0); CDP-DG(10:0/14:0); CDP-DG(14:0/24:0); PA(10:0/14:0); PGP(16:0/16:0); PG(16:0/16:0); Glycerone phosphate

Reactions of these enzymes among the pathway's metabolites
1. PA(10:0/14:0) + Hydrogen Ion + Cytidine triphosphate => Pyrophosphate + CDP-DG(10:0/14:0); enzyme: Phosphatidate cytidylyltransferase (CDS1), Phosphatidate cytidylyltransferase, mitochondrial (TAM41)
2. CDP-DG(10:0/14:0) + Glycerol 3-phosphate => PGP(16:0/16:0) + Hydrogen Ion + Cytidine monophosphate; enzyme: CDP-diacylglycerol--glycerol-3-phosphate 3-phosphatidyltransferase (PGS1)
3. PGP(16:0/16:0) + water => phosphate + PG(16:0/16:0); enzyme: Phosphatidylglycerophosphatase GEP4, mitochondrial (GEP4)
4. PG(16:0/16:0) + CDP-DG(14:0/24:0) => Cytidine monophosphate + Hydrogen Ion + CL(10:0/14:0/14:0/24:0); enzyme: Cardiolipin synthase (CRD1)
5. CL(10:0/14:0/14:0/24:0) => 1-MLCL(0:0/14:0/14:0/24:0); enzyme: Cld1p (N1P9W4)
6. 2-MLCL(14:0/14:0/24:0/0:0) => CL(10:0/14:0/14:0/24:0); enzyme: Taz1p (N1NWI7)